One subsystem of SRR9220317.asm1 (Gibbons-Lab/2021_microbiome_course_data), a genome-scale metabolic model of an organism or community that the file does not name: 5 reactions and 3 genes.
The model file names no subsystems; reactions are grouped by the subsystem or pathway that their identifiers have in BiGG, VMH, KEGG or MetaCyc, so a group may be only a fragment of its pathway.

reaction | equation | compartment | EC | gene rule | PMID
2-dehydro-3-deoxy-phosphogluconate aldolase | 4 Hydroxy 2 oxoglutarate <-> Glyoxylate + Pyruvate | cytosol | 4.1.3.16, 4.1.3.42 | - | -
Glyoxylate oxidase | Glyoxylate + H2O + NAD+ -> 2 H+ + NADH + Oxalate | cytosol | - | k141_26_33 | -
Serine-glyoxilate aminotransferase | Glyoxylate + L-Serine <-> Glycine + Hydroxypyruvate | cytosol | 2.6.1.45 | - | -
Glycolate oxidase | Glycolate + O2 -> Glyoxylate + Hydrogen peroxide | cytosol | 1.1.3.15 | - | -
(3R)-3-Hydroxybutanoyl-CoA hydro-lyase | (R)-3-Hydroxybutyryl-CoA <-> Crotonoyl-CoA + H2O | cytosol | 4.2.1.55 | k141_23_277 or k141_23_278 | -

Genes: k141_26_33, k141_23_277, k141_23_278

Subsystem: Glyoxylate and dicarboxylate metabolism